UDP-N-acetylmuramoyl-pentapeptide biosynthesis II (lysine-containing) in an organism or community that the file does not name
Subsystem of filtered-Reactions.tbl (DriesClose/Validation-PaRMMoSaHN), a genome-scale metabolic model of an organism or community that the file does not name. It holds 9 reactions and 7 genes.

reaction | equation | compartment | EC | gene rule | PMID
rxn00193_c0: glutamate racemase | L-Glutamate <-> D-Glutamate | cytosol | 5.1.1.3 | BPNJPA_02175 | -
rxn02008_c0: UDP-N-acetylmuramoyl-L-alanine:D-glutamate ligase(ADP-forming) | ATP + D-Glutamate + UDP-N-acetylmuramoyl-L-alanine -> H+ + ADP + Phosphate + UDP-N-acetylmuramoyl-L-alanyl-D-glutamate | cytosol | 6.3.2.9 | BPNJPA_05765 | -
rxn00461_c0: Phosphoenolpyruvate:UDP-N-acetyl-D-glucosamine 1-carboxyvinyl-transferase | Phosphoenolpyruvate + UDP-N-acetylglucosamine -> Phosphate + UDP-N-acetylglucosamine enolpyruvate | cytosol | 2.5.1.7 | BPNJPA_14220 | -
rxn02284_c0: UDP-N-acetylmuramate:NADP+ oxidoreductase | H+ + NADH + UDP-N-acetylglucosamine enolpyruvate -> NAD + UDP-MurNAc | cytosol | 1.3.1.98, 1.1.1.158 | BPNJPA_01265 | -
rxn02286_c0: UDP-N-acetylmuramate:L-alanine ligase (ADP-forming) | ATP + L-Alanine + UDP-MurNAc -> H+ + ADP + Phosphate + UDP-N-acetylmuramoyl-L-alanine | cytosol | 6.3.2.8 | BPNJPA_01430 | -
rxn02285_c0: UDP-N-acetylmuramate:NADP+ oxidoreductase | H+ + NADPH + UDP-N-acetylglucosamine enolpyruvate -> NADP + UDP-MurNAc | cytosol | 1.3.1.98, 1.1.1.158 | BPNJPA_01265 | -
rxn00851_c0: D-AlanineD-Alanine ligase (ADP-forming) | ATP + 2 D-Alanine -> H+ + ADP + Phosphate + Ala-Ala | cytosol | 6.3.2.4 | BPNJPA_02245 | -
rxn03140_c0: UDP-N-acetylmuramoyl-L-alanyl-D-glutamyl-L-lysine:alanyl-D-alanine ligase (ADP-forming) | ATP + Ala-Ala + UDP-N-acetylmuramoyl-L-alanyl-D-glutamyl-L-lysine -> H+ + ADP + Phosphate + UDP-N-acetylmuramoyl-L-alanyl-D-glutamyl-L-lysyl-D-alanyl-D-alanine | cytosol | 6.3.2.10 | BPNJPA_02250 | -
rxn03164_c0: UDP-N-acetylmuramoyl-L-alanyl-D-glutamyl-meso-2,6-diaminoheptanedioate:D-alanyl-D-alanine ligase(ADP-forming) | ATP + Ala-Ala + UDP-N-acetylmuramoyl-L-alanyl-D-gamma-glutamyl-meso-2-6-diaminopimelate -> H+ + ADP + Phosphate + UDP-N-acetylmuramoyl-L-alanyl-D-glutamyl-6-carboxy-L-lysyl-D-alanyl- D-alanine | cytosol | 6.3.2.10 | BPNJPA_02250 | -

Genes: BPNJPA_02175, BPNJPA_14220, BPNJPA_02245, BPNJPA_05765, BPNJPA_01265, BPNJPA_01430, BPNJPA_02250